Cell wall biosynthesis in Erysipelotrichaceae nov ERR2230108
Subsystem of AGORA2 Erysipelotrichaceae nov ERR2230108, a genome-scale metabolic model of Erysipelotrichaceae nov ERR2230108, version 2.01. It holds 45 reactions and 28 genes.

1. CDP-glycerol polyglycerophosphate glycerophosphotransferase
   N-Acetyl-beta-D-mannosaminyl-1,4-N-acetyl-D- glucosaminyldiphosphoundecaprenol + 45 CDPglycerol <=> 45 CMP + 45 H+ + Prenol-45n teichoic acid  (cytosol)
   Genes: (ERR2230108.contigs.RAST.CDS.1124 or ERR2230108.contigs.RAST.CDS.1125) and ERR2230108.contigs.RAST.CDS.1123

2. D-alanine-polyphosphoribitol ligase
   45 D-alanine + 45 ATP + Prenol-45n teichoic acid => 45 AMP + 45 H2O + 45 Diphosphate + Prenol-45n teichoic acid-alanine substituted  (cytosol)

3. Teichoic acid D-alanine substituted export
   Peptidoglycan polymer (n-1 subunits) + Prenol-45n teichoic acid-alanine substituted <=> glycerol teichoic acid (n=45), linked, D-ala substituted + Undecaprenyl phosphate  (cytosol)
   Genes: ERR2230108.contigs.RAST.CDS.1128 and (ERR2230108.contigs.RAST.CDS.1669 or ERR2230108.contigs.RAST.CDS.1127 or ERR2230108.contigs.RAST.CDS.937)

4. UDP-N-acetylglucosamine:undecaprenylphosphate N-acetylglucosamine -1-phosphate transferase, EC 2.7.8.33
   UDP-N-acetyl-alpha-D-glucosamine(2-) + Undecaprenyl phosphate => UMP + Undecaprenyl diphospho N-acetyl-glucosamine  (cytosol)
   Genes: ERR2230108.contigs.RAST.CDS.1643

5. Minor teichoic acid synthesis (n=30)
   H2O + 30 UDP-N-acetyl-D-galactosamine(2-) + 30 UDPglucose <=> minor teichoic acid (acetylgalactosamine glucose phosphate, n=30) + 30 UDP + 30 UMP  (cytosol)

6. teichuronic acid n=45 unlinked GalNAc-GlcA repeated
   45 UDP-N-acetyl-D-galactosamine(2-) + 45 UDP-D-glucuronate <=> 45 H+ + teichuronic acid (GlcA + GalNac, 45 repeating unit) + 45 UDP + 45 UMP  (cytosol)
   Genes: unknown genes and ERR2230108.contigs.RAST.CDS.1579 and unknown genes

7. phospho-N-acetylmuramoyl-pentapeptide-transferase (gamma-glutamate), EC 2.7.8.13
   UDP-N-acetylmuramoyl-L-alanyl-gamma-D-glutamyl-L-lysyl-D-alanyl-D-alanine + Undecaprenyl phosphate => Undecaprenyl-diphospho-N-acetylmuramoyl-L-alanyl-gamma-D-glutamyl-L-lysyl-D-alanyl-D-alanine + UMP  (cytosol)
   Genes: ERR2230108.contigs.RAST.CDS.2742

8. UDP-N-acetylglucosamine-N-acetylmuramyl-(pentapeptide)pyrophosphoryl-undecaprenol N-acetylglucosamine transferase, EC 2.4.1.227
   Undecaprenyl-diphospho-N-acetylmuramoyl-L-alanyl-gamma-D-glutamyl-L-lysyl-D-alanyl-D-alanine + UDP-N-acetyl-alpha-D-glucosamine(2-) => H+ + Undecaprenyl-diphospho-N-acetylmuramoyl-(N-acetylglucosamine)-L-alanyl-gamma-D-glutamyl-L-lysyl-D-alanyl-D-alanine + UDP  (cytosol)
   Genes: ERR2230108.contigs.RAST.CDS.577

9. phospho-N-acetylmuramoyl-pentapeptide-transferase (meso-2,6-diaminopimelate), EC 2.7.8.13
   Undecaprenyl phosphate + UDP-N-acetylmuramoyl-L-alanyl-D-glutamyl-meso-2,6-diaminopimeloyl-D-alanyl-D-alanine => Undecaprenyl-diphospho-N-acetylmuramoyl-L-alanyl-D-glutamyl-meso-2,6-diaminopimeloyl-D-alanyl-D-alanine + UMP  (cytosol)
   Genes: ERR2230108.contigs.RAST.CDS.2742

10. UDP-N-acetylglucosamine-N-acetylmuramyl-(pentapeptide)pyrophosphoryl-undecaprenol N-acetylglucosamine transferase, EC 2.4.1.227
   UDP-N-acetyl-alpha-D-glucosamine(2-) + Undecaprenyl-diphospho-N-acetylmuramoyl-L-alanyl-D-glutamyl-meso-2,6-diaminopimeloyl-D-alanyl-D-alanine => H+ + Undecaprenyl-diphospho-N-acetylmuramoyl-(N-acetylglucosamine)-L-ala-D-glu-meso-2,6-diaminopimeloyl-D-ala-D-ala + UDP  (cytosol)
   Genes: ERR2230108.contigs.RAST.CDS.577

11. Peptidoglycan subunit synthesis
   Peptidoglycan polymer (n-1 subunits) + H+ + Undecaprenyl-diphospho-N-acetylmuramoyl-(N-acetylglucosamine)-L-ala-D-glu-meso-2,6-diaminopimeloyl-D-ala-D-ala => Peptidoglycan polymer (n subunits) + CO2 + Undecaprenyl diphosphate  (cytosol)
   Genes: ERR2230108.contigs.RAST.CDS.2617 or ERR2230108.contigs.RAST.CDS.1526 or ERR2230108.contigs.RAST.CDS.2616 or ERR2230108.contigs.RAST.CDS.2034

12. undecaprenyl-diphosphatase, EC 3.6.1.27
   H2O + Undecaprenyl diphosphate => H+ + phosphate + Undecaprenyl phosphate  (cytosol)
   Genes: ERR2230108.contigs.RAST.CDS.37

13. Teichoic acid glucose substituted export
   Peptidoglycan polymer (n-1 subunits) + Prenol-45n teichoic acid-glucose substituted <=> glycerol teichoic acid (n=45), linked, glucose substituted + Undecaprenyl phosphate  (cytosol)
   Genes: ERR2230108.contigs.RAST.CDS.1128 and (ERR2230108.contigs.RAST.CDS.937 or ERR2230108.contigs.RAST.CDS.1669 or ERR2230108.contigs.RAST.CDS.1127)

14. Teichoic acid unsubstituted export
   Peptidoglycan polymer (n-1 subunits) + Prenol-45n teichoic acid <=> glycerol teichoic acid (n=45), linked, unsubstituted + Undecaprenyl phosphate  (cytosol)
   Genes: (ERR2230108.contigs.RAST.CDS.937 or ERR2230108.contigs.RAST.CDS.1127 or ERR2230108.contigs.RAST.CDS.1669) and ERR2230108.contigs.RAST.CDS.1128

15. Polyglycerol-phosphate alpha-glucosyltransferase
   Prenol-45n teichoic acid + 45 UDPglucose <=> 45 H+ + Prenol-45n teichoic acid-glucose substituted + 45 UDP  (cytosol)

16. glucosamine-1-phosphate N-acetyltransferase, EC 2.3.1.157
   Acetyl-CoA + D-Glucosamine 1-phosphate => N-Acetyl-D-glucosamine 1-phosphate + CoA + H+  (cytosol)
   Genes: ERR2230108.contigs.RAST.CDS.838 and (ERR2230108.contigs.RAST.CDS.838 or ERR2230108.contigs.RAST.CDS.1498)

17. Hexadecanoyl(palmitoyl)-glycerol-3-phosphate O-acyltransferase
   Glycerol 3-phosphate + fa6coa,Iso-C16:0 CoA Isohexadecanoyl-CoA <=> 1-hexadecanoyl-sn-glycerol 3-phosphate + CoA  (cytosol)
   Genes: ERR2230108.contigs.RAST.CDS.2936 and ERR2230108.contigs.RAST.CDS.1722

18. phosphoglucosamine mutase, EC 5.4.2.10
   D-Glucosamine 1-phosphate <=> D-Glucosamine 6-phosphate  (cytosol)
   Genes: ERR2230108.contigs.RAST.CDS.442

19. Stearoyl-glycerol-3-phosphate O-acyltransferase
   Glycerol 3-phosphate + Stearoyl-CoA (n-C18:0CoA) => 1-octadecanoyl-sn-glycerol 3-phosphate + CoA  (cytosol)
   Genes: ERR2230108.contigs.RAST.CDS.1722 and ERR2230108.contigs.RAST.CDS.2936

20. Tetradecanoyl-CoA(myristoyl)-glycerol-3-phosphate O-acyltransferase
   Glycerol 3-phosphate + Tetradecanoyl-CoA (n-C14:0CoA) <=> 1-tetradecanoyl-sn-glycerol 3-phosphate + CoA  (cytosol)
   Genes: ERR2230108.contigs.RAST.CDS.2936 and ERR2230108.contigs.RAST.CDS.1722

21. DTDP-4-Dehydrorhamnose 3, 5-Epimerase, EC 5.1.3.13
   dTDP-4-dehydro-6-deoxy-alpha-D-glucose(2-) => dTDP-4-dehydro-6-deoxy-L-mannose(2-)  (cytosol)
   Genes: ERR2230108.contigs.RAST.CDS.1032

22. myristoyl-lipoteichoic acid synthesis (n=24), linked, unsubstituted, EC 2.7.8.12
   24 CDPglycerol + Diglucosyl-1,2 dimyristoylglycerol <=> 24 CMP + 24 H+ + Myristoyllipoteichoic acid (n=24), linked, unsubstituted  (cytosol)
   Genes: ERR2230108.contigs.RAST.CDS.1125 or ERR2230108.contigs.RAST.CDS.1124

23. myristoyl-lipoteichoic acid synthesis (n=24), linked, N-acetylglucosamine substituted, EC 2.7.8.-
   Myristoyllipoteichoic acid (n=24), linked, unsubstituted + 24 UDP-N-acetyl-alpha-D-glucosamine(2-) <=> 24 H+ + Myristoyllipoteichoic acid (n=24), linked, N-acetyl-D-glucosamine + 24 UDP  (cytosol)
   Genes: ERR2230108.contigs.RAST.CDS.1643

24. palmitoyl-lipoteichoic acid synthesis (n=24), linked, unsubstituted, EC 2.7.8.12
   24 CDPglycerol + Diglucosyl-1,2 dipalmitoylglycerol <=> 24 CMP + 24 H+ + Palmitoyllipoteichoic acid (n=24), linked, unsubstituted  (cytosol)
   Genes: ERR2230108.contigs.RAST.CDS.1124 or ERR2230108.contigs.RAST.CDS.1125

25. palmitoyl-lipoteichoic acid synthesis (n=24), linked, N-acetylglucosamine substituted, EC 2.7.8.-
   Palmitoyllipoteichoic acid (n=24), linked, unsubstituted + 24 UDP-N-acetyl-alpha-D-glucosamine(2-) <=> 24 H+ + Palmitoyllipoteichoic acid (n=24), linked, N-acetyl-D-glucosamine + 24 UDP  (cytosol)
   Genes: ERR2230108.contigs.RAST.CDS.1643

26. stearoyl-lipoteichoic acid synthesis (n=24), linked, unsubstituted, EC 2.7.8.12
   24 CDPglycerol + Diglucosyl-1,2 distearoylglycerol <=> 24 CMP + 24 H+ + Stearoyllipoteichoic acid (n=24), linked, unsubstituted  (cytosol)
   Genes: ERR2230108.contigs.RAST.CDS.1124 or ERR2230108.contigs.RAST.CDS.1125

27. stearoyl-lipoteichoic acid synthesis (n=24), linked, N-acetylglucosamine substituted, EC 2.7.8.-
   Stearoyllipoteichoic acid (n=24), linked, unsubstituted + 24 UDP-N-acetyl-alpha-D-glucosamine(2-) <=> 24 H+ + Stearoyllipoteichoic acid (n=24), linked, N-acetyl-D-glucosamine + 24 UDP  (cytosol)
   Genes: ERR2230108.contigs.RAST.CDS.1643

28. anteisopentadecanoyl-lipoteichoic acid synthesis (n=24), linked, unsubstituted, EC 2.7.8.12
   24 CDPglycerol + Diglucosyl-1,2 dianteisopentadecanoylglycerol <=> Anteisopentadecanoyllipoteichoic acid (n=24), linked, unsubstituted + 24 CMP + 24 H+  (cytosol)
   Genes: ERR2230108.contigs.RAST.CDS.1125 or ERR2230108.contigs.RAST.CDS.1124

29. anteisopentadecanoyl-lipoteichoic acid synthesis (n=24), linked, N-acetylglucosamine substituted, EC 2.7.8.-
   Anteisopentadecanoyllipoteichoic acid (n=24), linked, unsubstituted + 24 UDP-N-acetyl-alpha-D-glucosamine(2-) <=> Anteisopentadecanoyllipoteichoic acid (n=24), linked, N-acetyl-D-glucosamine + 24 H+ + 24 UDP  (cytosol)
   Genes: ERR2230108.contigs.RAST.CDS.1643

30. anteisoheptadecanoyl-lipoteichoic acid synthesis (n=24), linked, unsubstituted, EC 2.7.8.12
   24 CDPglycerol + Diglucosyl-1,2 dianteisoheptadecanoylglycerol <=> Anteisoheptadecanoyllipoteichoic acid (n=24), linked, unsubstituted + 24 CMP + 24 H+  (cytosol)
   Genes: ERR2230108.contigs.RAST.CDS.1125 or ERR2230108.contigs.RAST.CDS.1124

31. anteisoheptadecanoyl-lipoteichoic acid synthesis (n=24), linked, N-acetylglucosamine substituted, EC 2.7.8.-
   Anteisoheptadecanoyllipoteichoic acid (n=24), linked, unsubstituted + 24 UDP-N-acetyl-alpha-D-glucosamine(2-) <=> Anteisoheptadecanoyllipoteichoic acid (n=24), linked, N-acetyl-D-glucosamine + 24 H+ + 24 UDP  (cytosol)
   Genes: ERR2230108.contigs.RAST.CDS.1643

32. isotetradecanoyl-lipoteichoic acid synthesis (n=24), linked, unsubstituted, EC 2.7.8.12
   24 CDPglycerol + Diglucosyl-1,2 diisotetradecanoylglycerol <=> 24 CMP + 24 H+ + Isotetradecanoyllipoteichoic acid (n=24), linked, unsubstituted  (cytosol)
   Genes: ERR2230108.contigs.RAST.CDS.1125 or ERR2230108.contigs.RAST.CDS.1124

33. isotetradecanoyl-lipoteichoic acid synthesis (n=24), linked, N-acetylglucosamine substituted, EC 2.7.8.-
   Isotetradecanoyllipoteichoic acid (n=24), linked, unsubstituted + 24 UDP-N-acetyl-alpha-D-glucosamine(2-) <=> 24 H+ + Isotetradecanoyllipoteichoic acid (n=24), linked, N-acetyl-D-glucosamine + 24 UDP  (cytosol)
   Genes: ERR2230108.contigs.RAST.CDS.1643

34. isopentadecanoyl-lipoteichoic acid synthesis (n=24), linked, unsubstituted, EC 2.7.8.12
   24 CDPglycerol + Diglucosyl-1,2 diisopentadecanoylglycerol <=> 24 CMP + 24 H+ + Isopentadecanoyllipoteichoic acid (n=24), linked, unsubstituted  (cytosol)
   Genes: ERR2230108.contigs.RAST.CDS.1125 or ERR2230108.contigs.RAST.CDS.1124

35. isopentadecanoyl-lipoteichoic acid synthesis (n=24), linked, N-acetylglucosamine substituted, EC 2.7.8.-
   Isopentadecanoyllipoteichoic acid (n=24), linked, unsubstituted + 24 UDP-N-acetyl-alpha-D-glucosamine(2-) <=> 24 H+ + Isopentadecanoyllipoteichoic acid (n=24), linked, N-acetyl-D-glucosamine + 24 UDP  (cytosol)
   Genes: ERR2230108.contigs.RAST.CDS.1643

36. isohexadecanoyl-lipoteichoic acid synthesis (n=24), linked, unsubstituted, EC 2.7.8.12
   24 CDPglycerol + Diglucosyl-1,2 diisohexadecanoylglycerol <=> 24 CMP + 24 H+ + Isohexadecanoyllipoteichoic acid (n=24), linked, unsubstituted  (cytosol)
   Genes: ERR2230108.contigs.RAST.CDS.1125 or ERR2230108.contigs.RAST.CDS.1124

37. isohexadecanoyl-lipoteichoic acid synthesis (n=24), linked, N-acetylglucosamine substituted, EC 2.7.8.-
   Isohexadecanoyllipoteichoic acid (n=24), linked, unsubstituted + 24 UDP-N-acetyl-alpha-D-glucosamine(2-) <=> 24 H+ + Isohexadecanoyllipoteichoic acid (n=24), linked, N-acetyl-D-glucosamine + 24 UDP  (cytosol)
   Genes: ERR2230108.contigs.RAST.CDS.1643

38. isoheptadecanoyl-lipoteichoic acid synthesis (n=24), linked, unsubstituted, EC 2.7.8.12
   24 CDPglycerol + Diglucosyl-1,2 diisoheptadecanoylglycerol <=> 24 CMP + 24 H+ + Isoheptadecanoyllipoteichoic acid (n=24), linked, unsubstituted  (cytosol)
   Genes: ERR2230108.contigs.RAST.CDS.1124 or ERR2230108.contigs.RAST.CDS.1125

39. isoheptadecanoyl-lipoteichoic acid synthesis (n=24), linked, N-acetylglucosamine substituted, EC 2.7.8.-
   Isoheptadecanoyllipoteichoic acid (n=24), linked, unsubstituted + 24 UDP-N-acetyl-alpha-D-glucosamine(2-) <=> 24 H+ + Isoheptadecanoyllipoteichoic acid (n=24), linked, N-acetyl-D-glucosamine + 24 UDP  (cytosol)
   Genes: ERR2230108.contigs.RAST.CDS.1643

40. UDP-N-acetylenolpyruvoylglucosamine reductase, EC 1.1.1.158
   H+ + NADPH + UDP-N-acetyl-3-O-(1-carboxyvinyl)-D-glucosamine => NADP+ + UDP-N-acetylmuramate  (cytosol)
   Genes: ERR2230108.contigs.RAST.CDS.578

41. UDP-N-acetylmuramoyl-L-alanine synthetase, EC 6.3.2.8
   L-alanine + ATP + UDP-N-acetylmuramate => ADP + H+ + phosphate + UDP-N-acetylmuramoyl-L-alanine  (cytosol)
   Genes: ERR2230108.contigs.RAST.CDS.790

42. UDP-N-acetylmuramoyl-L-alanyl-D-glutamate synthetase, EC 6.3.2.9
   ATP + D-Glutamate + UDP-N-acetylmuramoyl-L-alanine => ADP + H+ + phosphate + UDP-N-acetylmuramoyl-L-alanyl-D-glutamate  (cytosol)
   Genes: ERR2230108.contigs.RAST.CDS.2743

43. UDP-N-acetylmuramoyl-L-alanyl-D-glutamyl-meso-2,6-diaminopimelate synthetase, EC 6.3.2.13
   meso-2,6-Diaminoheptanedioate + ATP + UDP-N-acetylmuramoyl-L-alanyl-D-glutamate => ADP + H+ + phosphate + UDP-N-acetylmuramoyl-L-alanyl-D-gamma-glutamyl-meso-2,6-diaminopimelate  (cytosol)
   Genes: ERR2230108.contigs.RAST.CDS.1255 or ERR2230108.contigs.RAST.CDS.1907

44. UDP-N-acetylmuramoyl-L-alanyl-D-glutamyl-meso-2,6-diaminopimeloyl-D-alanyl-D-alanine synthetase, EC 6.3.2.15
   D-Alanyl-D-alanine + ATP + UDP-N-acetylmuramoyl-L-alanyl-D-gamma-glutamyl-meso-2,6-diaminopimelate => ADP + H+ + phosphate + UDP-N-acetylmuramoyl-L-alanyl-D-glutamyl-meso-2,6-diaminopimeloyl-D-alanyl-D-alanine  (cytosol)

45. Undecaprenyl diphosphate synthase, EC 2.5.1.31
   Farnesyl diphosphate + 8 Isopentenyl diphosphate => 8 Diphosphate + Undecaprenyl diphosphate  (cytosol)
   Genes: ERR2230108.contigs.RAST.CDS.2867